Terpenoid backbone biosynthesis in Yersinia enterocolitica subsp palearctica 647 5307
Subsystem of AGORA2 Yersinia enterocolitica subsp palearctica 647 5307, a genome-scale metabolic model of Yersinia enterocolitica subsp palearctica 647 5307, version 2.01. It holds 19 reactions and 19 genes.

- Glyceraldehyde 3-phosphate + H+ + Pyruvate → CO2 + 1-deoxy-D-xylulose 5-phosphate in the cytosol. 1-deoxy-D-xylulose 5-phosphate synthase (EC 4.1.3.37), encoded by 940288.3.3363.peg.
- 1-deoxy-D-xylulose 5-phosphate + H+ + NADPH ⇌ 2-C-methyl-D-erythritol 4-phosphate + NADP+ in the cytosol. 1-deoxy-D-xylulose reductoisomerase, reversible (EC 1.1.1.267), encoded by YEPA_RS10115 or WP_005176851.1.
- 2-C-methyl-D-erythritol 4-phosphate + CTP + H+ → 4-(cytidine 5-diphospho)-2-C-methyl-D-erythritol + Diphosphate in the cytosol. 2-C-methyl-D-erythritol 4-phosphate cytidylyltransferase (EC 2.7.7.60), encoded by YEPA_RS17890 or WP_005163297.1.
- 4-(cytidine 5-diphospho)-2-C-methyl-D-erythritol + ATP → 2-phospho-4-(cytidine 5-diphospho)-2-C-methyl-D-erythritol + ADP + H+ in the cytosol. 4-(cytidine 5-diphospho)-2-C-methyl-D-erythritol kinase (EC 2.7.1.148), encoded by YEPA_RS05540.
- 2-phospho-4-(cytidine 5-diphospho)-2-C-methyl-D-erythritol → 2-C-methyl-D-erythritol 2,4-cyclodiphosphate + CMP in the cytosol. 2-C-methyl-D-erythritol 2,4-cyclodiphosphate synthase (EC 4.6.1.12), encoded by YEPA_RS17885 or WP_005163296.1.
- 2-C-methyl-D-erythritol 2,4-cyclodiphosphate + NADH → 1-hydroxy-2-methyl-2-(E)-butenyl 4-diphosphate + H2O + NAD+ in the cytosol. 2C-methyl-D-erythritol 2,4 cyclodiphosphate dehydratase (EC 1.17.7.1), encoded by YEPA_RS02205.
- 1-hydroxy-2-methyl-2-(E)-butenyl 4-diphosphate + H+ + NADH → Dimethylallyl diphosphate + H2O + NAD+ in the cytosol. 1-hydroxy-2-methyl-2-(E)-butenyl 4-diphosphate reductase (dmpp) (EC 1.17.1.2), encoded by YEPA_RS08960 or WP_005156998.1.
- Aspulvinone E + 2 Dimethylallyl diphosphate ⇌ Aspulvinone H + 2 Diphosphate in the cytosol. Dimethylallyl-diphosphate:aspulvinone-E dimethylallyltransferase, encoded by YEPA_RS20100.
- 1-hydroxy-2-methyl-2-(E)-butenyl 4-diphosphate + H+ + NADPH ⇌ Dimethylallyl diphosphate + H2O + NADP+ in the cytosol. 4-hydroxy-3-methylbut-2-enyl diphosphate reductase (NADP), reversible (EC 1.17.1.2), encoded by WP_005156998.1 or YEPA_RS08960.
- Dimethylallyl diphosphate + Leachianone G ⇌ Diphosphate + Sophoraflavanone G in the cytosol. dimethylallyl-diphosphate:leachianone-G 2-dimethylallyltransferase, encoded by YEPA_RS07820 or WP_038891354.1.
- Dimethylallyl diphosphate + Naringenin ⇌ Flavaprenin + Diphosphate in the cytosol. dimethylallyl-diphosphate:naringenin 8-dimethylallyltransferase, encoded by WP_038891013.1 or YEPA_RS00935.
- 1-hydroxy-2-methyl-2-(E)-butenyl 4-diphosphate + H+ + NADH → H2O + Isopentenyl diphosphate + NAD+ in the cytosol. 1-hydroxy-2-methyl-2-(E)-butenyl 4-diphosphate reductase (ipdp) (EC 1.17.1.2), encoded by YEPA_RS08960 or WP_005156998.1.
- 2-trans,6-trans,10-trans-geranylgeranyl diphosphate(3-) + Isopentenyl diphosphate → all-trans-Pentaprenyl diphosphate + Diphosphate in the cytosol. geranylgeranyltranstransferase (EC 2.5.1.81), encoded by WP_005156295.1 or YEPA_RS08025.
- Isopentenyl diphosphate + all-trans-Pentaprenyl diphosphate → all-trans-Hexaprenyl diphosphate + Diphosphate in the cytosol. trans-pentaprenyltranstransferase (EC 2.5.1.90), encoded by WP_005156295.1 or YEPA_RS08025.
- all-trans-Hexaprenyl diphosphate + Isopentenyl diphosphate → all-trans-Heptaprenyl diphosphate + Diphosphate in the cytosol. trans-hexaprenyltranstransferase (EC 2.5.1.30), encoded by WP_005156295.1 or YEPA_RS08025.
- all-trans-Heptaprenyl diphosphate + Isopentenyl diphosphate → all-trans-Octaprenyl diphosphate + Diphosphate in the cytosol. all-trans-Heptaprenyltransferase (EC 2.5.1.90), encoded by YEPA_RS08025 or WP_005156295.1.
- 1-hydroxy-2-methyl-2-(E)-butenyl 4-diphosphate + H+ + NADPH → H2O + Isopentenyl diphosphate + NADP+ in the cytosol. isopentenyl-diphosphateNAD(P)+ oxidoreductase (EC 1.17.1.2), encoded by WP_005156998.1 or YEPA_RS08960.
- H2O + O2 + Prenyl-L-cysteine → L-cysteine + Hydrogen peroxide + Prenal in the cytosol. S-prenyl-L-cysteine:oxygen oxidoreductase, encoded by WP_005181201.1.
- 4-hydroxybenzoate + all-trans-Nonaprenyl diphosphate; solanesyl diphosphate ⇌ Nonaprenyl-4-hydroxybenzoate + Diphosphate in the cytosol. solanesyl-diphosphate:4-hydroxybenzoate nonaprenyltransferase, encoded by YEPA_RS20100.

Genes: YEPA_RS05540, YEPA_RS20100, YEPA_RS08960, WP_005156998.1, YEPA_RS10115, WP_005176851.1, 940288.3.3363.peg, WP_005156295.1, YEPA_RS08025, YEPA_RS07820, WP_038891354.1, YEPA_RS02205, YEPA_RS17885, WP_005163296.1, YEPA_RS17890, WP_005163297.1, WP_038891013.1, YEPA_RS00935, WP_005181201.1